Lactobacillus crispatus strain VMC3 (Tjmoutinho/Lactobacillus): Geraniol degradation
Organism: Lactobacillus crispatus
3 reactions and 1 gene.
The model file names no subsystems; reactions are grouped by the subsystem or pathway that their identifiers have in BiGG, VMH, KEGG or MetaCyc, so a group may be only a fragment of its pathway.

- H2O + NAD + Geranial ⇌ NADH + 2 H+ + Geranic acid in the cytosol. rxn07875 (EC 1.2.1.-, 1.2.1.86), encoded by 47770_._28_._peg_._2208.
- H2O + NAD + (R)-(+)-Citronellal ⇌ NADH + 2 H+ + Citronellate in the cytosol. rxn07876 (EC 1.2.1.-), encoded by 47770_._28_._peg_._2208.
- H2O + NAD + (S)-(-)-Citronellal ⇌ NADH + 2 H+ + Citronellate in the cytosol. rxn07885 (EC 1.2.1.-), encoded by 47770_._28_._peg_._2208.